SRR9205756.asm1 (Gibbons-Lab/2021_microbiome_course_data): Reactions with no subsystem
Organism: an organism or community that the file does not name
46 reactions and 35 genes.

1. Aryl alcohol dehydrogenase
   NADH + Phenylacetaldehyde <=> NAD+ + Phenylethyl alcohol  (cytosol)
   Genes: k141_26_99

2. Phosphoadenylyl selenate reductase  thioredoxin
   3'-Phosphoadenylylselenate + Reduced thioredoxin => 2 H+ + Adenosine 3',5'-bisphosphate + Selenite + Oxidized thioredoxin  (cytosol)
   Genes: k141_70_120 or k141_7_47

3. Phosphomethylpyrimidine synthase
   5-amino-1-(5-phospho-D-ribosyl)imidazole + S-Adenosyl-L-methionine => 4-Amino-2-methyl-5-phosphomethylpyrimidine + Carbon monoxide + 5'-Deoxyadenosine + Formate + H+ + L-Methionine  (cytosol)
   Genes: k141_82_260

4. 4-amino-5-hydroxymethyl-2-methylpyrimidine 5-phosphotransferase (ATP)
   4-Amino-2-methyl-5-phosphomethylpyrimidine + ATP => 2-Methyl-4-amino-5-hydroxymethylpyrimidine diphosphate + ADP + H+  (cytosol)

5. Biomass reaction
   0.000223 10-Formyltetrahydrofolate + 0.513689 L-Alanine + 0.000223 S-Adenosyl-L-methionine + 0.295792 L-Arginine + 0.241055 L-Asparagine + 0.241055 L-Aspartate + 54.1248 ATP + 0.005205 Calcium + 0.005205 Chloride + 0.000576 CoA + 0.0001 Co2+ + 0.133508 CTP + 0.000709 Copper + 0.09158 L-Cysteine + 0.026166 DATP + 0.027017 DCTP + 0.027017 DGTP + 0.026166 DTTP + 0.000223 FAD + 0.006715 Fe2+ + 0.007808 Iron (Fe3+) + 0.26316 L-Glutamine + 0.26316 L-Glutamate + 0.612638 Glycine + 0.215096 GTP + 48.6015 H2O + 0.094738 L-Histidine + 0.290529 L-Isoleucine + 0.195193 Potassium + 0.450531 L-Leucine + 0.343161 L-Lysine + 0.153686 L-Methionine + 0.008675 Magnesium + 0.000223 5,10-Methylenetetrahydrofolate + 0.000691 Manganese + 0.0001 Menaquinol 8 + 0.001831 NAD+ + 0.000447 NADP+ + 0.185265 L-Phenylalanine + 0.221055 L-Proline + 0.000223 Pyridoxal 5'-phosphate + 0.000223 Riboflavin C17H20N4O6 + 0.215792 L-Serine + 0.004338 Sulfate + 0.000223 5,6,7,8-Tetrahydrofolate + 0.000223 Thiamine diphosphate + 0.253687 L-Threonine + 0.056843 L-Tryptophan + 0.137896 L-Tyrosine + 0.1 Undecaprenyl-diphospho-N-acetylmuramoyl-(N-acetylglucosamine)-L-ala-D-glu-meso-2,6-diaminopimeloyl-D-ala-D-ala + 0.144104 UTP + 0.423162 L-Valine + 0.000341 Zinc => 53.95 ADP + 53.95 H+ + 53.9457 Phosphate + 0.773903 Diphosphate  (cytosol)

6. Alcohol dehydrogenase  forward rxn  ethanol   acetaldehyde
   Ethanol + Pyrroloquinoline-quinone => Acetaldehyde + Reduced pyrroloquinoline-quinone  (periplasm)

7. Anthranilate synthase (NH3)
   Chorismate + Ammonia => Anthranilate + H2O + Pyruvate  (cytosol)
   Genes: k141_82_86 and k141_82_87

8. Pyruvate acetaldehydetransferase (decarboxylating)
   2 H+ + Pyruvate + Thiamine diphosphate => 2-(alpha-Hydroxyethyl)thiamine diphosphate + CO2  (cytosol)
   Genes: k141_33_142 and k141_66_13

9. 2-aceto-2-hydroxybutanoate synthase
   2-(alpha-Hydroxyethyl)thiamine diphosphate + 2-Oxobutanoate => (S)-2-Aceto-2-hydroxybutanoate + H+ + Thiamine diphosphate  (cytosol)
   Genes: k141_33_142 and k141_66_13

10. PDC
   2-(alpha-Hydroxyethyl)thiamine diphosphate <=> Acetaldehyde + Thiamine diphosphate  (cytosol)

11. Acetolactate synthase
   2-(alpha-Hydroxyethyl)thiamine diphosphate + Pyruvate => (S)-2-Acetolactate + H+ + Thiamine diphosphate  (cytosol)
   Genes: k141_33_142 and k141_66_13

12. L-alanine dehydrogenase
   2 H+ + NADH + Ammonia + Pyruvate => L-Alanine + H2O + NAD+  (cytosol)
   Genes: k141_3_20

13. L-aspartate oxidase (deaminating; oxaloacetate)
   L-Aspartate + H2O + O2 => Hydrogen peroxide + H+ + Ammonia + Oxaloacetate  (cytosol)
   Genes: k141_56_99

14. Catalase  periplasm
   2 Hydrogen peroxide => 2 H2O + O2  (periplasm)
   Genes: k141_33_56

15. CTP synthase (NH3)
   ATP + Ammonia + UTP => ADP + CTP + H+ + Phosphate  (cytosol)
   Genes: k141_82_184

16. FGFT
   N2-Formyl-N1-(5-phospho-D-ribosyl)glycinamide + 2 H+ + 5,6,7,8-Tetrahydrofolate => N1-(5-Phospho-D-ribosyl)glycinamide + H2O + 5,10-Methenyltetrahydrofolate  (cytosol)
   Genes: k141_82_318 or k141_90_12

17. Flavodoxin reductase (NADPH), EC 1.19.1.1
   Flavodoxin (oxidized) - obsolete + H+ + NADPH => Flavodoxin (reduced) - obsolete + NADP+  (cytosol)
   Genes: k141_42_33 or k141_82_71

18. Aldose 1 epimerase
   D-Galactose <=> Alpha D galactose  (cytosol)
   Genes: k141_4_26

19. Galactokinase
   Alpha D galactose + ATP => ADP + Alpha-D-Galactose 1-phosphate + H+  (cytosol)
   Genes: k141_4_24

20. Glutamine synthetase
   ATP + L-Glutamate + Ammonia => ADP + L-Glutamine + Phosphate  (cytosol)
   Genes: k141_82_99 or k141_91_159

21. Glutamyl tRNA synthetase
   ATP + L-Glutamate + TRNA (Glu) => AMP + L-Glutamyl-tRNA(Glu) + Diphosphate  (cytosol)
   Genes: k141_15_9

22. Histidinol dehydrogenase
   L-Histidinol + NAD+ => 2 H+ + L-Histidinal + NADH  (cytosol)
   Genes: k141_7_29

23. Histidinal dehydrogenase
   H2O + L-Histidinal + NAD+ => H+ + L-Histidine + NADH  (cytosol)
   Genes: k141_7_29

24. Hydroxymethylbilane synthase
   H2O + 4 Porphobilinogen => 4 H+ + Hydroxymethylbilane + 4 Ammonia  (cytosol)

25. 2C-methyl-D-erythritol 2,4 cyclodiphosphate dehydratase (FRDX)
   2-C-methyl-D-erythritol 2,4-cyclodiphosphate + 2 Reduced ferredoxin + H+ => 2 Oxidized ferredoxin + 1-hydroxy-2-methyl-2-(E)-butenyl 4-diphosphate + H2O  (cytosol)
   Genes: k141_74_54

26. NADH peroxidase, EC 1.11.1.1
   Hydrogen peroxide + H+ + NADH => 2 H2O + NAD+  (cytosol)
   Genes: k141_74_28 or (k141_3_289 and k141_3_290)

27. NADH oxidase, EC 1.6.3.1, 1.6.3.3
   H+ + NADH + O2 => Hydrogen peroxide + NAD+  (cytosol)
   Genes: k141_61_308 or k141_74_28

28. Naphthoate synthase a
   H+ + O-Succinylbenzoyl-CoA => 1,4-Dihydroxy-2-naphthoyl-CoA + H2O  (cytosol)
   Genes: k141_99_66

29. Naphthoate synthase b
   1,4-Dihydroxy-2-naphthoyl-CoA + H2O => CoA + 1,4-Dihydroxy-2-naphthoate + H+  (cytosol)

30. Pyrodoxine-5-phosphate synthase a
   NAD+ + O-Phospho-4-hydroxy-L-threonine => 2-Amino-3-oxo-4-phosphonooxybutyrate + H+ + NADH  (cytosol)
   Genes: k141_69_69

31. Pyrodoxine-5-phosphate synthase b
   2-Amino-3-oxo-4-phosphonooxybutyrate + H+ => 3-Amino-2-oxopropyl phosphate + CO2  (cytosol)

32. Pyrodoxine-5-phosphate synthase c
   3-Amino-2-oxopropyl phosphate + 1-deoxy-D-xylulose 5-phosphate <=> 2 H2O + H+ + Pyridoxine 5'-phosphate + Phosphate  (cytosol)
   Genes: k141_61_83

33. Prenyl transferase
   Farnesyl diphosphate + 4 Isopentenyl diphosphate => All-trans-Heptaprenyl diphosphate + 4 Diphosphate  (cytosol)
   Genes: k141_56_10

34. Tryptophan synthase
   C'-(3-Indolyl)-glycerol 3-phosphate => Glyceraldehyde 3-phosphate + Indole  (cytosol)
   Genes: k141_82_82 and k141_82_88

35. Tryptophan synthase
   Indole + L-Serine <=> H2O + L-Tryptophan  (cytosol)
   Genes: k141_82_82 and k141_82_88

36. Aromatic amino acid aminotransferase phenylalanine
   Indolepyruvate + L-Phenylalanine <=> Phenylpyruvate + L-Tryptophan  (cytosol)
   Genes: k141_71_6

37. Aromatic amino acid aminotransferase phenylalanine
   4-Methyl-2-oxopentanoate + L-Phenylalanine <=> L-Leucine + Phenylpyruvate  (cytosol)
   Genes: k141_71_6

38. Aromatic amino acid aminotransferase tryptophan
   4-Methyl-2-oxopentanoate + L-Tryptophan <=> Indolepyruvate + L-Leucine  (cytosol)
   Genes: k141_71_6

39. Aromatic amino acid aminotransferase tryptophan
   (S)-3-Methyl-2-oxopentanoate + L-Tryptophan <=> L-Isoleucine + Indolepyruvate  (cytosol)
   Genes: k141_71_6

40. Aromatic amino acid aminotransferase phenylalanine
   (S)-3-Methyl-2-oxopentanoate + L-Phenylalanine <=> L-Isoleucine + Phenylpyruvate  (cytosol)
   Genes: k141_71_6

41. Aromatic amino acid aminotransferase tyrosine
   (S)-3-Methyl-2-oxopentanoate + L-Tyrosine <=> 3-(4-Hydroxyphenyl)pyruvate + L-Isoleucine  (cytosol)
   Genes: k141_71_6

42. Aromatic amino acid aminotransferase tyrosine
   4-Methyl-2-oxopentanoate + L-Tyrosine <=> 3-(4-Hydroxyphenyl)pyruvate + L-Leucine  (cytosol)
   Genes: k141_71_6

43. Aromatic amino acid aminotransferase tyrosine
   Phenylpyruvate + L-Tyrosine <=> 3-(4-Hydroxyphenyl)pyruvate + L-Phenylalanine  (cytosol)
   Genes: k141_71_6

44. Aromatic amino acid aminotransferase tyrosine
   Indolepyruvate + L-Tyrosine <=> 3-(4-Hydroxyphenyl)pyruvate + L-Tryptophan  (cytosol)
   Genes: k141_71_6

45. Glycine oxidoreductase (NADH)
   Glyoxylate + 2 H+ + NADH + Ammonia => Glycine + H2O + NAD+  (cytosol)
   Genes: k141_3_20

46. Glycine oxidase
   Glycine + H2O + O2 => Glyoxylate + Hydrogen peroxide + H+ + Ammonia  (cytosol)
   Genes: k141_82_261

Genes: k141_26_99, k141_33_142, k141_66_13, k141_70_120, k141_7_47, k141_82_260, k141_3_20, k141_82_86, k141_82_87, k141_56_99, k141_33_56, k141_82_184, k141_82_318, k141_90_12, k141_42_33, k141_82_71, k141_4_24, k141_4_26, k141_82_99, k141_91_159, k141_15_9, k141_82_261, k141_7_29, k141_74_54, k141_74_28, k141_3_289, k141_3_290, k141_61_308, k141_99_66, k141_69_69, k141_61_83, k141_56_10, k141_82_82, k141_82_88, k141_71_6